cyanide detoxification I in an organism or community that the file does not name
Subsystem of filtered-Reactions.tbl (DriesClose/Validation-PaRMMoSaHN), a genome-scale metabolic model of an organism or community that the file does not name. It holds 3 reactions and 1 gene.

- HCN + Cysteine <-> H+ + H2S + L-3-Cyanoalanine in the cytosol. Cysteine hydrogen-sulfide-lyase (adding HCN) (EC 4.4.1.9), encoded by KDHFCO_02640. KEGG R02846, R03524; MetaNetX MNXR107771.
- L-Cysteine + HCN -> H+ + H2S + L-3-Cyanoalanine in the cytosol. L-cysteine hydrogen-sulfide-lyase (adding HCN) (EC 4.4.1.9), encoded by KDHFCO_02640. KEGG R02846, R03524; MetaNetX MNXR107771.
- HCN + D-Cysteine -> H+ + H2S + L-3-Cyanoalanine in the cytosol. Cysteine hydrogen-sulfide-lyase (adding HCN) (EC 4.4.1.9), encoded by KDHFCO_02640.